1196163.3 (emmamglass/PATHGENN): Reactions with no subsystem
Organism: Listeria monocytogenes serotype 1/2b str. 10-0810
102 reactions and 149 genes.
The model names genes by KEGG entries, such as noa:BKM31_32915. These are probably homologs, not this organism's own genes.

1. Cyanoglycoside glucohydrolase (rxn32425_c), EC 3.2.1.21
   Cyanoglycoside + H2O <=> Cyanohydrin + D-Glucose  (cytosol)
   Genes: noa:BKM31_32915 or lmf:LMOf2365_1753 or now:GBF35_11770 or lmw:LMOSLCC2755_0369 or lmw:LMOSLCC2755_2805

2. Monocarboxylic acid amide amidohydrolase (rxn06522_c), EC 3.5.1.4
   Monocarboxylic acid amide + H2O <=> Carboxylic acid + NH3  (cytosol)
   Genes: lmoz:LM1816_18530 or lmc:Lm4b_02570 or fbt:D770_25305 or lagg:B0E33_10030

3. 2-dehydro-L-idonate:NADP+ 5-oxidoreductase (rxn15833_c), EC 1.1.1.274
   2-Dehydro-D-galactonate + NADP <=> NADPH + 2,5-diketo-D-gluconate + H+  (cytosol)
   Genes: lmc:Lm4b_02559 or nsl:BOX37_03250 or sbh:SBI_02740 or frp:AX769_07815

4. O3-Acetyl-L-serine acetate-lyase (adding hydrogen sulfide) (rxn33241_c), EC 2.5.1.47, 2.5.1.49
   H2S2O3 + O-Acetyl-L-serine + trdrd <=> Acetate + trdox + H+ + Sulfite + L-Cysteine  (cytosol)
   Genes: lmf:LMOf2365_0624 or tpi:TREPR_0229 or lmf:LMOf2365_0234

5. acetate:[acyl-carrier-protein] ligase (AMP-forming) (rxn16317_c), EC 6.2.1.35
   ATP + Acetate + ACP <=> PPi + AMP + H+ + Acetyl-ACP  (cytosol)

6. Hydrogen Sulfide Nadp Oxidoreductase (rxn31408_c)
   3 H2O + NADP + H2S <=> NADPH + 5 H+ + Sulfite  (cytosol)
   Genes: rpc:RPC_0660 or vni:VIBNI_B0047

7. O-Succinylhomoserine (Thiol)-Lyase (rxn32907_c), EC 2.5.1.48
   L-Cysteine + O-Succinyl-L-homoserine => Cystathionine + Succinate + H+  (cytosol)
   Genes: lmf:LMOf2365_1704

8. protoporphyrinogen oxidase (anaerobic) (rxn09180_c), EC 1.3.3.4
   3 Fumarate + ProtoporphyrinogenIX <=> 3 Succinate + Protoporphyrin  (cytosol)

9. Protein biosynthesis (protein_rxn)
   0.5 L-Alanine + 0.25 L-Arginine + 0.5 L-Asparagine + 0.5 L-Aspartate + 0.05 L-Cysteine + 0.25 L-Glutamine + 0.5 L-Glutamate + 0.5 Glycine + 0.05 L-Histidine + 0.5 L-Isoleucine + 0.5 L-Leucine + 0.5 L-Lysine + 0.25 L-Methionine + 0.5 L-Phenylalanine + 0.25 L-Proline + 0.5 L-Serine + 0.5 L-Threonine + 0.05 L-Tryptophan + 0.25 L-Tyrosine + 0.5 L-Valine + H2O + 20 ATP => Protein biosynthesis + 20 ADP + 20 Phosphate  (cytosol)

10. Biomass Reaction (biomass_GmPos)
   0.4 Protein biosynthesis + 0.15 RNA transcription + 0.05 DNA replication + 0.05 Lipid + 0.2 Cell Wall polymer + 0.2 Cofactor Pool + 20 H2O + 20 ATP => Biomass + 20 ADP + 20 Phosphate  (cytosol)

11. N-Acetylmuramoyl-Ala amidohydrolase (rxn02875_c), EC 3.5.1.28
   N-Acetylmuramoyl-Ala + H2O <=> N-Acetyl-D-muramoate + L-Alanine  (cytosol)
   Genes: lmoc:LMOSLCC5850_1289 or lmf:LMOf2365_1540 or carc:NY10_944 or non:NOS3756_29020 or aun:AWM73_00700 or roc:HF520_02550 or lmf:LMOf2365_0147 or bcx:BCA_1108 or meku:HUW50_11945 or bmq:BMQ_3195 or micg:GJV80_20440 or btf:YBT020_15410 or lmoq:LM6179_1969 or lmo:lmo2558 or ssr:SALIVB_1124 or vac:E4Z98_09110 or cdj:BFC22_03470 or bcx:BCA_2566

12. 1.3.1.10-RXN (rxn37889_c), EC 1.3.1.104, 1.3.1.39
   Acyl-[acyl-carrier protein] + NADP <=> trans-2,3-Dehydroacyl-[acyl-carrier protein] + NADPH + H+  (cytosol)
   Genes: lmf:LMOf2365_1712 or lmoe:BN418_1176

13. ATP:adenylylsulfate 3'-phosphotransferase (rxn03372_c), EC 2.7.1.25
   Adenylylselenate + ATP <=> 3'-Phosphoadenylylselenate + ADP + H+  (cytosol)
   Genes: bsk:BCA52141_I1379 or fer:FNB15_04195 or pmob:HG718_01310 or bsym:CIT39_26695 or nio:NITINOP_1277 or dvn:HQ394_03370

14. 4-(phosphonooxy)threonine:NAD oxidoreductase (rxn11663_c), EC 1.1.1.262
   NAD + 4-(Phosphonooxy)-threonine => NADH + CO2 + 3-Amino-2-oxopropyl phosphate  (cytosol)
   Genes: rhj:HZY79_12550

15. Cytochrome C Oxidase (rxn33884_c), EC 1.7.2.1, 1.9.3.1
   O2 + 4 H+ + 4 Cytochrome c2+ <=> 2 H2O + 4 Cytochrome c3+  (cytosol)
   Genes: hhy:Halhy_4875 or dex:HWD60_17585

16. rxn03282 (rxn03282_c), EC 1.1.1.1
   5beta-Cholestane-3alpha,7alpha,26-triol + NAD <=> 3alpha,7alpha-Dihydroxy-5beta-cholestan-26-al + NADH + H+  (cytosol)
   Genes: reh:H16_B1699 or btw:BF38_4662

17. Udp-Glucose:1,2-Diacyl-3-O-(Alpha-D-Glucopyranosyl)-Sn-Glycerol (1->2) Glucosyltransferase (rxn06869_c), EC 2.4.1.208
   1,2-Diacyl-3-O-(alpha-D-glucopyranosyl)-sn-glycerol + UDP-glucose <=> Glcalpha1->2Glcalpha1->3acyl2Gro + UDP  (cytosol)
   Genes: str:Sterm_3633

18. Methanol Hydrogen Peroxide Oxidoreductase (rxn31397_c), EC 1.11.1.21, 1.11.1.6, 1.11.1.7
   H2O2 + Methanol => Formaldehyde + 2 H2O  (cytosol)
   Genes: lmc:Lm4b_02761 or rsa:RSal33209_0845

19. 6-Phospho-Beta-D-Glucosyl-(1->4)-D-Glucose 6-Phosphoglucohydrolase (rxn15078_c), EC 3.2.1.86
   cellobiose 6-phoshate + H2O <=> beta-D-Glucose + beta-D-Glucose 6-phosphate  (cytosol)
   Genes: lmf:LMOf2365_0277 or lmf:LMOf2365_0603 or lmf:LMOf2365_2751 or sof:NCTC11214_02786 or lmc:Lm4b_00338 or lmf:LMOf2365_0021 or lmn:LM5578_0316 or lmo:lmo0536 or lmoj:LM220_04036 or lmc:Lm4b_02746 or lmoe:BN418_0341 or lmog:BN389_05590

20. R08125 (rxn15724_c), EC 3.5.-.-
   Fructoselysine 6-phosphate + H2O <=> D-Lysine + beta-D-Glucose 6-phosphate  (cytosol)
   Genes: alf:CFBP5473_24040

21. menaquinol:O2 oxidoreductase (H+-transporting) (rxn16334_c), EC 1.10.3.12
   2 Menaquinol + O2 <=> 2 mql7 + 2 H2O  (cytosol)
   Genes: lmf:LMOf2365_0018 or lmf:LMOf2365_0016 or lmt:LMRG_02443 or lmf:LMOf2365_0019

22. dTDPglucose 4-epimerase (rxn32605_c), EC 5.1.3.2
   dTDPglucose <=> dTDP-galactose  (cytosol)
   Genes: nin:NADRNF5_2114 or tah:SU86_006860 or lmot:LMOSLCC2540_2510

23. CTP:tRNA cytidylyltransferase (rxn16221_c), EC 2.7.7.72
   tRNA with a 3' cytidine + CTP <=> tRNA with a 3' CC + PPi + H+  (cytosol)
   Genes: cni:Calni_0967 or lhg:JMUB5056_1365 or lmf:LMOf2365_1934 or hmo:HM1_1881

24. ATP:tRNA adenylyltransferase (rxn16223_c), EC 2.7.7.72
   tRNA with a 3' CC + ATP <=> tRNA with a 3' CCA end + PPi + H+  (cytosol)
   Genes: cni:Calni_0967 or lhg:JMUB5056_1365 or lmf:LMOf2365_1934 or hmo:HM1_1881

25. glutathione-disulfide reductase (rxn34789_c), EC 1.8.1.7
   NADH + H+ + Oxidized glutathione <=> NAD + 2 GSH  (cytosol)
   Genes: lmf:LMOf2365_0928 or lmc:Lm4b_01443

26. Purine-Nucleoside:Phosphate Ribosyltransferase (rxn01684_c), EC 2.4.2.1
   Purine + Ribose 1-phosphate => Nebularine + Phosphate  (cytosol)
   Genes: lmo:lmo1856 or lmf:LMOf2365_1983

27. (S)-2-Acetolactate pyruvate-lyase (carboxylating) (rxn34626_c), EC 2.2.1.6
   2-Hydroxyethyl-ThPP + Pyruvate <=> (2S)-2-hydroxy-2-methyl-3-oxobutanoate + TPP  (cytosol)
   Genes: lmoj:LM220_20330 or lmo:lmo1985 or lmoz:LM1816_12142

28. (S)-2-Aceto-2-hydroxybutanoate pyruvate-lyase (carboxylating) (rxn31792_c), EC 2.2.1.6
   2-Oxobutyrate + 2-Hydroxyethyl-ThPP <=> 2-Aceto-2-hydroxybutanoate + TPP  (cytosol)
   Genes: lmoj:LM220_20330 or lmo:lmo1985 or lmoz:LM1816_12142

29. 2-Acetolactate pyruvate-lyase (carboxylating) (rxn33391_c), EC 2.2.1.6
   Pyruvate + 2-Hydroxyethyl-ThPP <=> TPP + ALCTT  (cytosol)
   Genes: lmoj:LM220_20330 or lmo:lmo1985 or lmoz:LM1816_12142

30. Pled (rxn26310_c), EC 2.7.7.65
   2 GTP <=> cdiGMP + 2 PPi + 2 H+  (cytosol)
   Genes: rpod:E0E05_07375 or mmaz:MmTuc01_3093 or gpi:GPICK_00345 or geb:GM18_3068 or pep:AQ505_20000 or phl:KKY_1610 or mbu:Mbur_1899 or arp:NIES39_C01090 or asoc:CB4_03438 or pca:Pcar_1042 or noh:G5V57_28515 or nap:C3L23_05350 or gba:J421_2715

31. Phosphodiesterase (Misleading) (rxn26073_c), EC 3.1.4.52
   H2O + cdiGMP <=> 5'-Phosphoguanylyl(3'->5')guanosine + H+  (cytosol)
   Genes: setc:CFSAN001921_24510 or zdf:AN401_00140 or salh:HMF8227_02526 or ecp:ECP_2965

32. ferreirin:NADP+ oxidoreductase (rxn04418_c), EC 1.3.1.45
   Dehydroferreirin + NADPH + 2 H+ <=> Ferreirin + NADP  (cytosol)
   Genes: vni:VIBNI_A1944

33. 2-Methyl-3-oxopropanoate:NAD+ oxidoreductase (CoA-propanoylating) (rxn00671_c), EC 1.2.1.27
   3-Oxo-2-methylpropanoate + NAD + CoA <=> NADH + CO2 + Propionyl-CoA  (cytosol)
   Genes: lmot:LMOSLCC2540_0395

34. N-acyl-L-homoserine-lactone lactonohydrolase (rxn14399_c), EC 3.1.1.81
   N-Acyl-L-homoserine lactone + H2O <=> N-Acyl-L-homoserine + H+  (cytosol)
   Genes: gac:GACE_1504

35. 4-O-beta-D-mannopyranosyl-D-glucopyranose:phosphate alpha-D-mannosyltransferase (rxn16788_c), EC 2.4.1.281
   D-Mannose1-phosphate + ALPHA-D-GLUCOSE => (Glc)1 (Man)1 + Phosphate  (cytosol)
   Genes: ahk:NCTC10172_01382

36. Aconitate Hydratase, Glyoxysome (rxn35518_c), EC 4.2.1.3
   Citrate <=> Isocitrate  (cytosol)
   Genes: lmc:Lm4b_01652

37. precorrin-6Y C5,15-methyltransferase (decarboxylating) (rxn04051_c), EC 2.1.1.132
   Cobalt-precorrin 6B + 2 S-Adenosyl-L-methionine <=> Cobalt-precorrin 8 + CO2 + 2 S-Adenosyl-homocysteine + H+  (cytosol)
   Genes: lmot:LMOSLCC2540_1174 or lmot:LMOSLCC2540_1175

38. 3'(2'),5'-BISPHOSPHATE-NUCLEOTIDASE-RXN (rxn32810_c), EC 3.1.3.7
   Adenosine 3-5-bisphosphate + H2O => Phosphate + AMP  (cytosol)
   Genes: mrb:Mrub_0480 or lmc:Lm4b_01586 or dal:Dalk_2742 or plz:S4054249_14220

39. Acylphosphatase (rxn34191_c), EC 3.6.1.7
   H2O + 1,3-Bisphospho-D-glycerate => Phosphate + H+ + 3-Phosphoglycerate  (cytosol)
   Genes: lmo:lmo1381

40. Atp:L-Selenomethione S-Adenosyltransferase (rxn03264_c), EC 2.5.1.6
   H2O + ATP + Selenomethionine <=> Se-Adenosylselenomethionine + Phosphate + PPi + H+  (cytosol)
   Genes: lmf:LMOf2365_1688

41. tRNA-guanine:queuine tRNA-ribosyltransferase (rxn06485_c), EC 2.4.2.29
   Base Q + tRNA guanine <=> tRNA queuine + Guanine  (cytosol)
   Genes: lmo:lmo1530 or psf:PSE_3210

42. Dihydrolipoyllysine-Residue (2-Methylpropanoyl)Transferase, Isovaleryl-Coa Forming (rxn35539_c), EC 2.3.1.168
   S-(3-Methylbutanoyl)-dihydrolipoamide + CoA <=> Isovaleryl-CoA + Dihydrolipoamide  (cytosol)
   Genes: lmf:LMOf2365_1391

43. Dihydrolipoamide Dehydrogenase (rxn38078_c), EC 1.8.1.4
   Dihydrolipoamide + NAD <=> NADH + H+ + Lipoamide  (cytosol)
   Genes: lmoe:BN418_1273 or lmf:LMOf2365_1388

44. 3-Methyl-2-Oxobutanoate:Lipoamide Oxidoreductase(Decarboxylating And Acceptor-2-Methylpropanoylating) (rxn30541_c), EC 1.2.4.4
   3-Methyl-2-oxobutanoate + Lipoamide + H+ => S-(2-Methylpropionyl)-dihydrolipoamide + CO2  (cytosol)
   Genes: lmoz:LM1816_15557 or sta:STHERM_c19760 or lmf:LMOf2365_1390

45. 2-oxoisovalerate dehydrogenase, putative / 3-methyl-2-oxobutanoate dehydrogenase, putative / branched-chain alpha-keto acid dehydrogenase E1 alpha subunit, putative (rxn31250_c), EC 1.2.4.4
   2-Oxo-3-methylvalerate + H+ + Lipoamide <=> S-(2-Methylbutanoyl)-dihydrolipoamide + CO2  (cytosol)
   Genes: lmoz:LM1816_15557 or sta:STHERM_c19760 or lmf:LMOf2365_1390

46. Dihydrolipoyllysine-Residue (2-Methylpropanoyl)Transferase, 2-Methylbutanoyl-Coa Forming (rxn35537_c), EC 2.3.1.168
   CoA + S-(2-Methylbutanoyl)-dihydrolipoamide <=> 2-Methylbutyryl-CoA + Dihydrolipoamide  (cytosol)
   Genes: lmf:LMOf2365_1391

47. PYRUVATEDECARB-RXN (rxn38276_c), EC 1.2.4.1
   Pyruvate + H+ + Lipoamide => CO2 + S-Acetyldihydrolipoamide  (cytosol)
   Genes: lmf:LMOf2365_1073 or lmoq:LM6179_1372

48. GDP-mannose:D-Glc-beta-(1->4)-Glc-alpha-1-diphospho-ditrans,octacis-undecaprenol 3-alpha-mannosyltransferase (rxn16581_c), EC 2.4.1.252
   D-Glc-beta-(1->4)-Glc-alpha-1-diphospho-ditrans,octacis-undecaprenol + GDP-mannose <=> D-Man-alpha-(1->3)-D-Glc-beta-(1->4)-D-Glc-alpha-1-diphospho-ditrans,octacis-undecaprenol + GDP  (cytosol)
   Genes: fes:HER31_17020

49. Glycodeoxycholate amidohydrolase (rxn03094_c), EC 3.5.1.24
   Glycodeoxycholate + H2O <=> Deoxycholate + Glycine  (cytosol)
   Genes: lmog:BN389_20960 or cbf:CLI_2250

50. Taurodeoxycholate amidohydrolase (rxn03095_c), EC 3.5.1.24
   Taurodeoxycholate + H2O <=> Taurine + Deoxycholate  (cytosol)
   Genes: lmog:BN389_20960 or cbf:CLI_2250

51. Glucose 6-Phosphate Dehydrogenase (G6P-A) (rxn35355_c), EC 1.1.1.49
   NADP + 6-O-phosphonato-alpha-D-glucopyranose <=> NADPH + H+ + 6-phospho-D-glucono-1-5-lactone  (cytosol)
   Genes: lmf:LMOf2365_2002

52. [enzyme]-S-sulfanylcysteine:tRNA-uridine sulfurtransferase(ATP-hydrolysing) (rxn14132_c), EC 2.8.1.4
   tRNA uridine + C15812 + ATP <=> tRNA containing s2U + C15811 + PPi + AMP  (cytosol)
   Genes: lmf:LMOf2365_1531

53. NADH:(quinone-acceptor) oxidoreductase (rxn06429_c), EC 1.6.5.2
   Vitamin K + NADH + H+ <=> Reduced Vitamin K + NAD  (cytosol)
   Genes: dgi:Desgi_2643 or lmot:LMOSLCC2540_0456 or lmf:LMOf2365_1816 or cpip:CJF12_05165

54. R05659 (rxn15544_c)
   2-Inosose => D-2,3-Diketo 4-deoxy-epi-inositol + H2O  (cytosol)
   Genes: aalg:AREALGSMS7_04003 or aua:M673_18910 or eav:EH197_20120

55. L-Serine hydro-lyase (adding homocysteine) (rxn03380_c), EC 4.2.1.22
   L-Serine + Selenohomocysteine <=> H2O + Selenocystathionine  (cytosol)
   Genes: pbf:CFX0092_A0187

56. Nicotinate Nucleotide Pyrophosphate Phosphoribosyltransferase Carboxylating (rxn31437_c)
   H+ + 5 PRPP + 3 Quinolinate => 13 CO + 6 PPi + 3 Nicotinate ribonucleotide  (cytosol)
   Genes: lmf:LMOf2365_2049

57. Fructokinase (rxn33497_c), EC 2.7.1.1, 2.7.1.4
   ATP + D-Fructose <=> ADP + H+ + D-fructose-6-phosphate  (cytosol)
   Genes: lmf:LMOf2365_0829

58. ATP:N-acetyl-D-glucosamine 1-phosphotransferase (rxn15882_c), EC 2.7.1.162
   ATP + N-Acetyl-beta-D-glucosamine <=> 2-acetamido-2-deoxy-1-O-phosphonato-alpha-D-glucopyranose + ADP + H+  (cytosol)
   Genes: mro:MROS_1678 or cgrn:4412665_01849

59. R05617_c (rxn31476_c)
   14 Farnesylfarnesylgeraniol + 37 1-4-Dihydroxy-2-naphthoate <=> 27 CO2 + 14 PPi + 135 H+ + 47 2dmmq7  (cytosol)
   Genes: lmo:lmo1677 or cml:BN424_3470

60. Histidinol dehydrogenase (rxn28381_c), EC 1.1.1.23
   H2O + 2 NAD + L-Histidinol <=> 2 NADH + 3 H+ + L-Histidine  (cytosol)
   Genes: lmf:LMOf2365_0596

61. Teichoic acid biosynthesis (teichoicacid_rxn)
   N-Acetyl-beta-D-mannosaminyl-1,4-N-acetyl-D- glucosaminyldiphosphoundecaprenol + CDPglycerol => Teichoic acid + CMP  (cytosol)

62. Gram positive cell wall biosynthesis (GmPos_cellwall)
   0.05 Teichoic acid + 1.5 generic peptidoglycan (mass) => Cell Wall polymer  (cytosol)

63. diacylglycerol kinase (n-C14:0) (rxn08295_c), EC 2.7.1.107
   1,2-Diacyl-sn-glycerol ditetradecanoyl + ATP <=> 1,2-ditetradecanoyl-sn-glycerol 3-phosphate + ADP  (cytosol)

64. CDP-Diacylglycerol pyrophostatase (n-C14:0) (rxn08200_c), EC 3.6.1.26
   CDP-1,2-ditetradecanoylglycerol + H2O <=> CMP + H+ + 1,2-ditetradecanoyl-sn-glycerol 3-phosphate  (cytosol)

65. 1-tetradecanoyl-sn-glycerol 3-phosphate O-acyltransferase (n-C14:0) (rxn08084_c), EC 2.3.1.51
   1-tetradecanoyl-sn-glycerol 3-phosphate + H+ + Myristoyl-ACP <=> 1,2-ditetradecanoyl-sn-glycerol 3-phosphate + ACP  (cytosol)

66. glycerol-3-phosphate acyltransferase (C14:0) (rxn08547_c), EC 2.3.1.15
   Glycerol-3-phosphate + Myristoyl-ACP <=> 1-tetradecanoyl-sn-glycerol 3-phosphate + ACP  (cytosol)

67. DNA replication (dna_rxn)
   dATP + 0.5 dCTP + TTP + 0.5 dGTP + 4 ATP + H2O => DNA replication + 4 ADP + 4 Phosphate + PPi  (cytosol)

68. 4-Aminobenzoate Hydroxylase (rxn18920_c), EC 1.14.13.27
   NADH-P-OR-NOP + O2 + 2 H+ + ABEE <=> p-Aminophenol + NAD(P)+ + H2O + CO2  (cytosol)

69. Nitric Oxide,Nad(P)H:Oxygen Oxidoreductase (rxn20769_c), EC 1.14.12.17
   2 O2 + 2 NO + NADH-P-OR-NOP <=> H+ + 2 Nitrate + NAD(P)+  (cytosol)

70. Nitrite:Nitrite Oxidoreductase (rxn16597_c), EC 1.7.6.1
   3 Nitrite <=> H2O + H+ + Nitrate + 2 NO  (cytosol)

71. nitric oxide, NAD(P)H2:oxygen oxidoreductase (rxn03990_c), EC 1.14.12.17
   NADH + 2 O2 + 2 NO => 2 Nitrate + NAD + H+  (cytosol)

72. diacylglycerol kinase (n-C16:0) (rxn34879_c), EC 2.7.1.107
   1,2-Diacyl-sn-glycerol dihexadecanoyl + ATP <=> ADP + 1,2-dihexadecanoyl-sn-glycerol 3-phosphate  (cytosol)

73. Phospholipase A1 (phosphatidate, n-C16:0) (periplasm) (rxn09126_c), EC 3.1.1.32
   1,2-dihexadecanoyl-sn-glycerol 3-phosphate + H2O <=> 2-hexadecanoyl-sn-glycerol 3-phosphate + H+ + Palmitate  (cytosol)

74. Lysophospholipase L2 (2-acylglycerophosphotidate, n-C16:0) (rxn08820_c), EC 3.1.1.5
   H2O + 2-hexadecanoyl-sn-glycerol 3-phosphate <=> 2 H+ + Glycerol-3-phosphate + Palmitate  (cytosol)

75. Phosphatidylglycerol synthase (n-C16:0) (rxn09111_c), EC 2.7.8.5
   CDP-1,2-dihexadecanoylglycerol + Glycerol-3-phosphate <=> Phosphatidylglycerophosphate dihexadecanoyl + CMP  (cytosol)

76. Lipid composition (lipid_rxn)
   0.005 Phosphatidylglycerophosphate ditetradecanoyl + 0.005 Diglucosyl-1,2 dipalmitoylglycerol + 0.005 Monoglucosyl-1,2 dipalmitoylglycerol + 0.005 Phosphatidylglycerophosphate dihexadecanoyl + 0.005 Phosphatidylglycerol dioctadecanoyl + 0.005 Diglucosyl-1,2 dimyristoylglycerol + 0.005 Monoglucosyl-1,2 dimyristoylglycerol => Lipid  (cytosol)

77. Lysophospholipase L2 (2-acylglycerophosphotidate, n-C18:0) (rxn08822_c), EC 3.1.1.5
   2-octadecanoyl-sn-glycerol 3-phosphate + H2O <=> 2 H+ + Glycerol-3-phosphate + ocdca  (cytosol)

78. Phosphatidylglycerol synthase (n-C14:0) (rxn09109_c), EC 2.7.8.5
   Glycerol-3-phosphate + CDP-1,2-ditetradecanoylglycerol <=> CMP + Phosphatidylglycerophosphate ditetradecanoyl  (cytosol)

79. Phospholipase A1 (phosphatidate, n-C18:0) (periplasm) (rxn09128_c), EC 3.1.1.32
   H2O + 1,2-dioctadecanoyl-sn-glycerol 3-phosphate <=> H+ + ocdca + 2-octadecanoyl-sn-glycerol 3-phosphate  (cytosol)

80. CDP-diacylglycerol synthetase (n-C16:0) (rxn08309_c), EC 2.7.7.41
   CTP + 1,2-dihexadecanoyl-sn-glycerol 3-phosphate <=> PPi + H+ + CDP-1,2-dihexadecanoylglycerol  (cytosol)

81. Peptidoglycan synthesis (peptidoglycan_rxn)
   Undecaprenyl-diphospho-N-acetylmuramoyl-(N-acetylglucosamine)-L-alanyl-gamma-D-glutamyl-L-lysyl-D-alanyl-D-alanine + Undecaprenyl-diphospho-N-acetylmuramoyl--N-acetylglucosamine-L-ala-D-glu-meso-2-6-diaminopimeloyl-D-ala-D-ala + 4 ATP + H2O => generic peptidoglycan (mass) + Bactoprenyl diphosphate + 0.5 D-Alanine + 4 ADP + 4 Phosphate  (cytosol)

82. Methenyltetrahydrofolate cyclohydrolase (rxn34053_c), EC 3.5.4.9
   H2O + 5-Methyltetrahydrofolate => 4 H+ + 10-Formyltetrahydrofolate  (cytosol)

83. Sodium Pump (rxn18910_c), EC 3.6.3.9, 7.2.2.l
   2 K+ [extracellular] + H2O [extracellular] + ATP [cytosol] + 3 Na+ [extracellular] <=> ADP [cytosol] + Phosphate [cytosol] + H+ [cytosol] + 2 K+ [cytosol] + 3 Na+ [cytosol]

84. L-Arginine,NADPH:oxygen oxidoreductase (nitric-oxide-forming) (rxn00399_c), EC 1.14.13.39
   NADPH + 3 O2 + 2 L-Arginine => 2 H2O + NADP + H+ + 2 Citrulline + 2 NO  (cytosol)

85. RNA transcription (rna_rxn)
   0.5 CTP + 0.5 UTP + 2 ATP + 0.5 GTP + H2O => RNA transcription + 2 ADP + 2 Phosphate + PPi  (cytosol)

86. rxn41598_c, EC 1.18.6.2
   40 H2O + 40 ATP + N2 + 12 Reduced-ferredoxins <=> 40 ADP + 40 Phosphate + 2 NH3 + 26 H+ + 3 H2 + 12 Oxidized-ferredoxins  (cytosol)

87. Zeta Carotene Hydrogen Donor Oxygen Oxidoreductase (rxn31452_c)
   Neurosporene + H2 => zeta-Carotene  (cytosol)
   Genes: lmp:MUO_05275

88. 1,2-Dihydroxy-1,2-dihydrophenylacetyl-CoA Hydratase/Isomerase/Ketothiolase complex (rxn12772_c)
   1,2-Dihydroxy-1,2-dihydrophenylacetyl-CoA + 2 H2O + CoA <=> Acetyl-CoA + H+ + (3S)-3-Hydroxyadipyl-CoA + H2  (cytosol)

89. Acetyl-Coa Carboxylase (Biotin-Dependent) (rxn34705_c), EC 6.4.1.2
   Carboxybiotin-carboxyl-carrier protein + Acetyl-CoA <=> Malonyl-CoA + Holo-[carboxylase]  (cytosol)
   Genes: lmf:LMOf2365_1594 or lmf:LMOf2365_1595

90. B-Ketoacyl Synthetase (Octadecanoate) (rxn10029_c)
   16 NADPH + Acetyl-CoA + 23 H+ + 8 Malonyl-CoA => ocdca + 7 H2O + 16 NADP + 9 CoA + 8 CO2  (cytosol)

91. B-Ketoacyl Synthetase (Palmitate, N-C16:0) (rxn05291_c)
   14 NADPH + Acetyl-CoA + 20 H+ + 7 Malonyl-CoA => 6 H2O + 14 NADP + 8 CoA + 7 CO2 + Palmitate  (cytosol)

92. biotin carboxylase (rxn34708_c), EC 6.3.4.14
   ATP + H2CO3 + Holo-[carboxylase] <=> ADP + Phosphate + H+ + Carboxybiotin-carboxyl-carrier protein  (cytosol)
   Genes: lmf:LMOf2365_1374

93. acetyl-CoA:phosphinothricin N-acetyltransferase (rxn15875_c), EC 2.3.1.183
   L-2-Amino-4-(hydroxymethylphosphinyl)butanoate + Acetyl-CoA <=> N-Acetylphinothricin + CoA + H+  (cytosol)
   Genes: saly:E8E00_06170

94. Cofactor Pool (cofactor_rxn)
   0.005 Mn2+ + 0.005 Ca2+ + 0.005 K+ + 0.005 BIOT + 0.005 PAN + 0.005 Pyridoxol + 0.005 Folate + 0.005 Nicotinamide + 0.005 ABEE + 0.005 Riboflavin + 0.005 Thiamin + 0.005 Co2+ + 0.005 Mg + 0.005 Na+ + 0.005 Fe2+ + 0.005 Cl- + 0.005 Acetyl-CoA + 0.0005 CoA + 0.0005 FAD + 0.005 NAD + 0.005 NADH + 0.005 NADP + 0.005 NADPH + 0.005 ATP + 0.005 ADP + 0.5 Phosphate + 0.005 PPi + 0.005 GTP + 0.005 GDP => Cofactor Pool  (cytosol)

95. Phenylacetyl-CoA oxygenase/reductase (rxn12776_c)
   O2 + Phenylacetyl-CoA + H2 <=> 1,2-Dihydroxy-1,2-dihydrophenylacetyl-CoA  (cytosol)

96. myristoyl-UDP-glucosyltransferase (monoglucosyl) (rxn10281_c)
   UDP-glucose + 1,2-Diacyl-sn-glycerol ditetradecanoyl <=> UDP + Monoglucosyl-1,2 dimyristoylglycerol  (cytosol)

97. myristoyl-UDP-glucosyltransferase (diglucosyl) (rxn10272_c)
   Monoglucosyl-1,2 dimyristoylglycerol + UDP-glucose <=> Diglucosyl-1,2 dimyristoylglycerol + UDP  (cytosol)

98. palmitoyl-UDP-glucosyltransferase (monoglucosyl) (rxn10280_c)
   UDP-glucose + 1,2-Diacyl-sn-glycerol dihexadecanoyl <=> UDP + Monoglucosyl-1,2 dipalmitoylglycerol  (cytosol)

99. palmitoyl-UDP-glucosyltransferase (diglucosyl) (rxn10271_c)
   UDP-glucose + Monoglucosyl-1,2 dipalmitoylglycerol <=> UDP + Diglucosyl-1,2 dipalmitoylglycerol  (cytosol)

100. Hydrogen selenide:NADP+ oxidoreductase (rxn06418_c), EC 1.8.1.2
   3 H2O + 3 NADPH + Selenide <=> 3 NADP + 10 H+ + Selenite  (cytosol)

101. cardiolipin hydrolase (periplasm, n-C18:0) (rxn08224_c)
   cardiolipin tetraoctadecanoyl + H2O <=> 1,2-dioctadecanoyl-sn-glycerol 3-phosphate + Phosphatidylglycerol dioctadecanoyl  (cytosol)

102. cardiolipin synthase (periplasmic, n-C18:0) (rxn08231_c)
   2 Phosphatidylglycerol dioctadecanoyl <=> Glycerol + cardiolipin tetraoctadecanoyl  (cytosol)